Pathway: Carbon metabolism - Polaribacter vadi
KEGG pathway pob01200
Organism: Polaribacter vadi (Prokaryotes > Bacteria > Bacteroidota > Polaribacter)
Projected from a reference pathway through KEGG orthologs, so not all of it need apply to this organism.
Class: Pathway map

Glycolysis (Embden-Meyerhof pathway), glucose => pyruvate (module M00001, complete in this genome):
1. alpha-D-Glucose => alpha-D-Glucose 6-phosphate. Polyphosphate + alpha-D-Glucose <=> Polyphosphate + alpha-D-Glucose 6-phosphate (R02189, EC 2.7.1.63). Catalysed by polyphosphate glucokinase: LPB03_04145.
2. alpha-D-Glucose 6-phosphate <=> D-Fructose 6-phosphate (R13199, EC 5.3.1.9). Catalysed by glucose-6-phosphate isomerase: LPB03_12325.
3. D-Fructose 6-phosphate => D-Fructose 1,6-bisphosphate. ATP + D-Fructose 6-phosphate <=> ADP + D-Fructose 1,6-bisphosphate (R00756, EC 2.7.1.11). Catalysed by 6-phosphofructokinase 1: LPB03_03625.
4. D-Fructose 1,6-bisphosphate <=> Glycerone phosphate + D-Glyceraldehyde 3-phosphate (R01068, EC 4.1.2.13). Catalysed by fructose-bisphosphate aldolase, class II: LPB03_13615.
5. Glycerone phosphate <=> D-Glyceraldehyde 3-phosphate. D-Glyceraldehyde 3-phosphate <=> Glycerone phosphate (R01015, EC 5.3.1.1). Catalysed by triosephosphate isomerase (TIM): LPB03_06255.
6. D-Glyceraldehyde 3-phosphate <=> 3-Phospho-D-glyceroyl phosphate. D-Glyceraldehyde 3-phosphate + Orthophosphate + NAD+ <=> 3-Phospho-D-glyceroyl phosphate + NADH + H+ (R01061, EC 1.2.1.12). Catalysed by glyceraldehyde 3-phosphate dehydrogenase (phosphorylating): LPB03_00050, LPB03_03620.
7. 3-Phospho-D-glyceroyl phosphate <=> 3-Phospho-D-glycerate. ATP + 3-Phospho-D-glycerate <=> ADP + 3-Phospho-D-glyceroyl phosphate (R01512, EC 2.7.2.3). Catalysed by phosphoglycerate kinase: LPB03_11710.
8. 3-Phospho-D-glycerate <=> 2-Phospho-D-glycerate. 2-Phospho-D-glycerate <=> 3-Phospho-D-glycerate (R01518, EC 5.4.2.11, 5.4.2.12). Catalysed by 2,3-bisphosphoglycerate-dependent phosphoglycerate mutase: LPB03_02110; 2,3-bisphosphoglycerate-independent phosphoglycerate mutase: LPB03_08925.
9. 2-Phospho-D-glycerate <=> Phosphoenolpyruvate. 2-Phospho-D-glycerate <=> Phosphoenolpyruvate + H2O (R00658, EC 4.2.1.11). Catalysed by enolase 1/2/3: LPB03_15560.
10. Phosphoenolpyruvate => Pyruvate. ATP + Pyruvate <=> ADP + Phosphoenolpyruvate (R00200, EC 2.7.1.40). Catalysed by pyruvate kinase: LPB03_11435.

Citrate cycle (TCA cycle, Krebs cycle) (module M00009, complete in this genome):
1. Acetyl-CoA + Oxaloacetate <=> Citrate. Citrate + CoA <=> Acetyl-CoA + H2O + Oxaloacetate (R00351, EC 2.3.3.1). Catalysed by citrate synthase: LPB03_15565.
2. Citrate => Isocitrate. Citrate <=> cis-Aconitate + H2O (R01325, EC 4.2.1.3). Catalysed by aconitate hydratase A / 2-methylisocitrate dehydratase: LPB03_02610. Then: Isocitrate <=> cis-Aconitate + H2O (R01900, EC 4.2.1.3). Catalysed by aconitate hydratase A / 2-methylisocitrate dehydratase: LPB03_02610. Alternatively: Citrate <=> Isocitrate (R01324, EC 4.2.1.3). Catalysed by aconitate hydratase A / 2-methylisocitrate dehydratase: LPB03_02610.
3. Isocitrate => 2-Oxoglutarate. Isocitrate + NADP+ <=> Oxalosuccinate + NADPH + H+ (R01899, EC 1.1.1.42). Catalysed by isocitrate dehydrogenase: LPB03_04525. Then: Oxalosuccinate <=> 2-Oxoglutarate + CO2 (R00268, EC 1.1.1.42). Catalysed by isocitrate dehydrogenase: LPB03_04525. Alternatively: Isocitrate + NADP+ <=> 2-Oxoglutarate + CO2 + NADPH + H+ (R00267, EC 1.1.1.42). Catalysed by isocitrate dehydrogenase: LPB03_04525.
4. 2-Oxoglutarate + Enzyme N6-(lipoyl)lysine => [Dihydrolipoyllysine-residue succinyltransferase] S-succinyldihydrolipoyllysine. 2-Oxoglutarate + Thiamin diphosphate <=> 3-Carboxy-1-hydroxypropyl-ThPP + CO2 (R00621, EC 1.2.4.2). Catalysed by 2-oxoglutarate dehydrogenase E1 component: LPB03_12410. Then: 3-Carboxy-1-hydroxypropyl-ThPP + Enzyme N6-(lipoyl)lysine <=> [Dihydrolipoyllysine-residue succinyltransferase] S-succinyldihydrolipoyllysine + Thiamin diphosphate (R03316, EC 1.2.4.2). Catalysed by 2-oxoglutarate dehydrogenase E1 component: LPB03_12410. Alternatively: 2-Oxoglutarate + Enzyme N6-(lipoyl)lysine <=> [Dihydrolipoyllysine-residue succinyltransferase] S-succinyldihydrolipoyllysine + CO2 (R01700, EC 1.2.4.2). Catalysed by 2-oxoglutarate dehydrogenase E1 component: LPB03_12410.
5. [Dihydrolipoyllysine-residue succinyltransferase] S-succinyldihydrolipoyllysine => Succinyl-CoA + Enzyme N6-(dihydrolipoyl)lysine. Succinyl-CoA + Enzyme N6-(dihydrolipoyl)lysine <=> CoA + [Dihydrolipoyllysine-residue succinyltransferase] S-succinyldihydrolipoyllysine (R02570, EC 2.3.1.61). Catalysed by 2-oxoglutarate dehydrogenase E2 component (dihydrolipoamide succinyltransferase): LPB03_04670, LPB03_12405.
6. Enzyme N6-(dihydrolipoyl)lysine => Enzyme N6-(lipoyl)lysine. Enzyme N6-(dihydrolipoyl)lysine + NAD+ <=> Enzyme N6-(lipoyl)lysine + NADH + H+ (R07618, EC 1.8.1.4). Catalysed by dihydrolipoyl dehydrogenase: LPB03_09035, LPB03_16275.
7. Succinyl-CoA <=> Succinate. ATP + Succinate + CoA <=> ADP + Orthophosphate + Succinyl-CoA (R00405, EC 6.2.1.5). Catalysed by succinyl-CoA synthetase alpha subunit: LPB03_00625; succinyl-CoA synthetase beta subunit: LPB03_03985.
8. Succinate <=> Fumarate. Quinone + Succinate <=> Hydroquinone + Fumarate (R02164, EC 1.3.5.1). Catalysed by succinate dehydrogenase flavoprotein subunit: sdhA (LPB03_11385); succinate dehydrogenase iron-sulfur subunit: LPB03_11390; succinate dehydrogenase cytochrome b subunit: LPB03_11380.
9. Fumarate <=> (S)-Malate. (S)-Malate <=> Fumarate + H2O (R01082, EC 4.2.1.2). Catalysed by fumarate hydratase, class II: LPB03_01780.
10. (S)-Malate <=> Oxaloacetate. (S)-Malate + NAD+ <=> Oxaloacetate + NADH + H+ (R00342, EC 1.1.1.37). Catalysed by malate dehydrogenase: LPB03_15110.

Pentose phosphate pathway, non-oxidative phase, fructose-6P => ribose-5P (module M00007, complete in this genome):
1. D-Fructose 6-phosphate + D-Glyceraldehyde 3-phosphate <=> D-Erythrose 4-phosphate + D-Xylulose 5-phosphate (R01067, EC 2.2.1.1). Catalysed by transketolase: LPB03_01410, LPB03_02090, LPB03_10530, LPB03_10535.
2. D-Erythrose 4-phosphate + D-Fructose 6-phosphate <=> Sedoheptulose 7-phosphate + D-Glyceraldehyde 3-phosphate. Sedoheptulose 7-phosphate + D-Glyceraldehyde 3-phosphate <=> D-Erythrose 4-phosphate + D-Fructose 6-phosphate (R08575, EC 2.2.1.2). Catalysed by transaldolase: LPB03_09685, LPB03_16140.
3. Sedoheptulose 7-phosphate + D-Glyceraldehyde 3-phosphate <=> D-Ribose 5-phosphate + D-Xylulose 5-phosphate (R01641, EC 2.2.1.1). Catalysed by transketolase: LPB03_01410, LPB03_02090, LPB03_10530, LPB03_10535.
4. D-Xylulose 5-phosphate <=> D-Ribulose 5-phosphate. D-Ribulose 5-phosphate <=> D-Xylulose 5-phosphate (R01529, EC 5.1.3.1). Catalysed by ribulose-phosphate 3-epimerase: LPB03_07810.
5. D-Ribulose 5-phosphate <=> D-Ribose 5-phosphate. D-Ribose 5-phosphate <=> D-Ribulose 5-phosphate (R01056, EC 5.3.1.6). Catalysed by ribose 5-phosphate isomerase B: LPB03_10780.

Glycine cleavage system (module M00621, complete in this genome):
1. Glycine + Lipoylprotein <=> [Protein]-S8-aminomethyldihydrolipoyllysine + CO2 (R03425, EC 1.4.4.2). Catalysed by glycine cleavage system P protein (glycine dehydrogenase): LPB03_06925.
2. [Protein]-S8-aminomethyldihydrolipoyllysine + Tetrahydrofolate <=> Dihydrolipoylprotein + 5,10-Methylenetetrahydrofolate + Ammonia (R04125, EC 2.1.2.10). Catalysed by glycine cleavage system T protein (aminomethyltransferase): LPB03_02380.
3. Dihydrolipoylprotein => Lipoylprotein. Dihydrolipoylprotein + NAD+ <=> Lipoylprotein + NADH + H+ (R03815, EC 1.8.1.4). Catalysed by dihydrolipoyl dehydrogenase: LPB03_09035, LPB03_16275.
4. From the substrate of step 2: Glycine + Tetrahydrofolate => Ammonia + 5,10-Methylenetetrahydrofolate. Glycine + Tetrahydrofolate + NAD+ <=> 5,10-Methylenetetrahydrofolate + Ammonia + CO2 + NADH + H+ (R01221, EC 1.4.1.27). Catalysed by glycine cleavage system P protein (glycine dehydrogenase): LPB03_06925; dihydrolipoyl dehydrogenase: LPB03_09035, LPB03_16275; glycine cleavage system T protein (aminomethyltransferase): LPB03_02380; glycine cleavage system H protein: LPB03_07865.

Phosphate acetyltransferase-acetate kinase pathway, acetyl-CoA => acetate (module M00579, complete in this genome):
1. Acetyl-CoA <=> Acetyl phosphate. Acetyl-CoA + Orthophosphate <=> CoA + Acetyl phosphate (R00230, EC 2.3.1.8). Catalysed by phosphate acetyltransferase: LPB03_03750.
2. Acetyl phosphate <=> Acetate. ATP + Acetate <=> ADP + Acetyl phosphate (R00315, EC 2.7.2.1). Catalysed by acetate kinase: LPB03_03755.

Reductive pentose phosphate cycle (Calvin cycle) (module M00165, partly present):
1. CO2 + D-Ribulose 1,5-bisphosphate => 3-Phospho-D-glycerate. Reaction R00024. No gene is listed for this step.
2. 3-Phospho-D-glycerate <=> 3-Phospho-D-glyceroyl phosphate. Reaction R01512 (LPB03_11710), as in step 7 of module M00001.
3. 3-Phospho-D-glyceroyl phosphate <=> D-Glyceraldehyde 3-phosphate. Reaction R01061 (LPB03_00050, LPB03_03620), as in step 6 of module M00001.
4. D-Glyceraldehyde 3-phosphate <=> Glycerone phosphate. Reaction R01015 (LPB03_06255), as in step 5 of module M00001.
5. D-Glyceraldehyde 3-phosphate + Glycerone phosphate <=> D-Fructose 1,6-bisphosphate. Reaction R01068 (LPB03_13615), as in step 4 of module M00001.
6. D-Fructose 1,6-bisphosphate => D-Fructose 6-phosphate. D-Fructose 1,6-bisphosphate + H2O <=> D-Fructose 6-phosphate + Orthophosphate (R00762, EC 3.1.3.11). Catalysed by fructose-1,6-bisphosphatase I: LPB03_12775.
7. D-Fructose 6-phosphate + D-Glyceraldehyde 3-phosphate <=> D-Erythrose 4-phosphate + D-Xylulose 5-phosphate. Reaction R01067 (LPB03_01410, LPB03_02090, LPB03_10530, LPB03_10535), as in step 1 of module M00007.
8. D-Erythrose 4-phosphate + Glycerone phosphate => Sedoheptulose 1,7-bisphosphate. Sedoheptulose 1,7-bisphosphate <=> Glycerone phosphate + D-Erythrose 4-phosphate (R01829, EC 4.1.2.13). Catalysed by fructose-bisphosphate aldolase, class II: LPB03_13615.
9. From the product of step 7: D-Erythrose 4-phosphate + D-Fructose 6-phosphate <=> Sedoheptulose 7-phosphate + D-Glyceraldehyde 3-phosphate. Reaction R08575 (LPB03_09685, LPB03_16140), as in step 2 of module M00007.
10. From the product of step 8: Sedoheptulose 1,7-bisphosphate => Sedoheptulose 7-phosphate. Reaction R01845. No gene is listed for this step.
11. Sedoheptulose 7-phosphate + D-Glyceraldehyde 3-phosphate <=> D-Ribose 5-phosphate + D-Xylulose 5-phosphate. Reaction R01641 (LPB03_01410, LPB03_02090, LPB03_10530, LPB03_10535), as in step 3 of module M00007.
12. D-Ribose 5-phosphate <=> D-Ribulose 5-phosphate. Reaction R01056 (LPB03_10780), as in step 5 of module M00007.
13. From the product of step 11: D-Xylulose 5-phosphate <=> D-Ribulose 5-phosphate. Reaction R01529 (LPB03_07810), as in step 4 of module M00007.
14. D-Ribulose 5-phosphate => D-Ribulose 1,5-bisphosphate. Reaction R01523. No gene is listed for this step.

Pentose phosphate pathway (Pentose phosphate cycle) (module M00004, partly present):
1. beta-D-Glucose 6-phosphate => D-Glucono-1,5-lactone 6-phosphate. Reaction R02736 or R10907. No gene is listed for this step.
2. D-Glucono-1,5-lactone 6-phosphate => 6-Phospho-D-gluconate. D-Glucono-1,5-lactone 6-phosphate + H2O <=> 6-Phospho-D-gluconate (R02035, EC 3.1.1.31). Catalysed by 6-phosphogluconolactonase: LPB03_06745.
3. 6-Phospho-D-gluconate => D-Ribulose 5-phosphate. 6-Phospho-D-gluconate + NADP+ <=> D-Ribulose 5-phosphate + CO2 + NADPH + H+ (R01528, EC 1.1.1.44). Catalysed by 6-phosphogluconate dehydrogenase: LPB03_09635. Alternatively: 6-Phospho-D-gluconate + NAD+ <=> D-Ribulose 5-phosphate + CO2 + NADH + H+ (R10221, EC 1.1.1.343). Catalysed by 6-phosphogluconate dehydrogenase: LPB03_09635.
4. D-Ribulose 5-phosphate <=> D-Xylulose 5-phosphate. Reaction R01529 (LPB03_07810), as in step 4 of module M00007.
5. From the product of step 3: D-Ribulose 5-phosphate <=> D-Ribose 5-phosphate. Reaction R01056 (LPB03_10780), as in step 5 of module M00007.
6. D-Ribose 5-phosphate + D-Xylulose 5-phosphate <=> Sedoheptulose 7-phosphate + D-Glyceraldehyde 3-phosphate. Reaction R01641 (LPB03_01410, LPB03_02090, LPB03_10530, LPB03_10535), as in step 3 of module M00007.
7. Sedoheptulose 7-phosphate + D-Glyceraldehyde 3-phosphate <=> D-Erythrose 4-phosphate + D-Fructose 6-phosphate. Reaction R08575 (LPB03_09685, LPB03_16140), as in step 2 of module M00007.
8. D-Erythrose 4-phosphate + D-Xylulose 5-phosphate <=> D-Fructose 6-phosphate + D-Glyceraldehyde 3-phosphate. Reaction R01067 (LPB03_01410, LPB03_02090, LPB03_10530, LPB03_10535), as in step 1 of module M00007.
9. D-Fructose 6-phosphate <=> alpha-D-Glucose 6-phosphate. Reaction R13199 (LPB03_12325), as in step 2 of module M00001.
10. alpha-D-Glucose 6-phosphate <=> beta-D-Glucose 6-phosphate (R02739, EC 5.3.1.9). Catalysed by glucose-6-phosphate isomerase: LPB03_12325.

Reductive citrate cycle (Arnon-Buchanan cycle) (module M00173, partly present):
1. Acetyl-CoA <=> Pyruvate. Reaction R01196 or R10866. No gene is listed for this step.
2. Pyruvate => Phosphoenolpyruvate. ATP + Pyruvate + H2O <=> AMP + Phosphoenolpyruvate + Orthophosphate (R00199, EC 2.7.9.2). Catalysed by pyruvate, water dikinase: LPB03_04570.
3. Phosphoenolpyruvate => Oxaloacetate. Orthophosphate + Oxaloacetate <=> H2O + Phosphoenolpyruvate + CO2 (R00345, EC 4.1.1.31). Catalysed by phosphoenolpyruvate carboxylase: LPB03_09075.
- Alternative to steps 2-3: Pyruvate => Oxaloacetate. ATP + Pyruvate + HCO3- <=> ADP + Orthophosphate + Oxaloacetate (R00344, EC 6.4.1.1). Catalysed by pyruvate carboxylase: LPB03_11960.
4. Oxaloacetate <=> (S)-Malate. Reaction R00342 (LPB03_15110), as in step 10 of module M00009.
5. (S)-Malate <=> Fumarate. Reaction R01082 (LPB03_01780), as in step 9 of module M00009.
6. Fumarate <=> Succinate. Reaction R02164 (sdhA, LPB03_11390, LPB03_11380), as in step 8 of module M00009.
7. Succinate <=> Succinyl-CoA. Reaction R00405 (LPB03_00625, LPB03_03985), as in step 7 of module M00009.
8. Succinyl-CoA <=> 2-Oxoglutarate. Reaction R01197. No gene is listed for this step.
9. 2-Oxoglutarate <=> Isocitrate. Reaction R00267 (LPB03_04525), as in step 3 of module M00009.
10. Isocitrate => cis-Aconitate. Reaction R01900 (LPB03_02610), as in step 2 of module M00009.
11. cis-Aconitate => Citrate. Reaction R01325 (LPB03_02610), as in step 2 of module M00009.
12. Citrate => (3S)-Citryl-CoA. Reaction R01322. No gene is listed for this step.
13. (3S)-Citryl-CoA => Oxaloacetate + Acetyl-CoA. Reaction R00354. No gene is listed for this step.

Semi-phosphorylative Entner-Doudoroff pathway, gluconate => glycerate-3P (module M00308, partly present):
1. D-Gluconic acid => 2-Dehydro-3-deoxy-D-gluconate. Reaction R01538. No gene is listed for this step.
2. 2-Dehydro-3-deoxy-D-gluconate => 2-Dehydro-3-deoxy-6-phospho-D-gluconate. ATP + 2-Dehydro-3-deoxy-D-gluconate <=> ADP + 2-Dehydro-3-deoxy-6-phospho-D-gluconate (R01541, EC 2.7.1.45). Catalysed by 2-dehydro-3-deoxygluconokinase: LPB03_11270, LPB03_11795.
3. 2-Dehydro-3-deoxy-6-phospho-D-gluconate <=> D-Glyceraldehyde 3-phosphate + Pyruvate (R05605, EC 4.1.2.14). Catalysed by 2-dehydro-3-deoxyphosphogluconate aldolase / (4S)-4-hydroxy-2-oxoglutarate aldolase: LPB03_11800.
4. D-Glyceraldehyde 3-phosphate <=> 3-Phospho-D-glyceroyl phosphate. Reaction R01061 (LPB03_00050, LPB03_03620), as in step 6 of module M00001.
5. 3-Phospho-D-glyceroyl phosphate <=> 3-Phospho-D-glycerate. Reaction R01512 (LPB03_11710), as in step 7 of module M00001.

Serine biosynthesis, glycerate-3P => serine (module M00020, partly present):
1. 3-Phospho-D-glycerate => 3-Phosphonooxypyruvate. 3-Phospho-D-glycerate + NAD+ <=> 3-Phosphonooxypyruvate + NADH + H+ (R01513, EC 1.1.1.95). Catalysed by D-3-phosphoglycerate dehydrogenase / 2-oxoglutarate reductase: LPB03_02330, LPB03_06915, LPB03_10685.
2. 3-Phosphonooxypyruvate => O-Phospho-L-serine. O-Phospho-L-serine + 2-Oxoglutarate <=> 3-Phosphonooxypyruvate + L-Glutamate (R04173, EC 2.6.1.52). Catalysed by phosphoserine aminotransferase: LPB03_02335.
3. O-Phospho-L-serine => L-Serine. Reaction R00582. No gene is listed for this step.

Propanoyl-CoA metabolism, propanoyl-CoA => succinyl-CoA (module M00741, partly present):
1. Propanoyl-CoA => (S)-Methylmalonyl-CoA. Reaction R01859. No gene is listed for this step.
2. (S)-Methylmalonyl-CoA => (R)-Methylmalonyl-CoA. (R)-Methylmalonyl-CoA <=> (S)-Methylmalonyl-CoA (R02765, EC 5.1.99.1). Catalysed by methylmalonyl-CoA/ethylmalonyl-CoA epimerase: LPB03_09485.
3. (R)-Methylmalonyl-CoA <=> Succinyl-CoA (R00833, EC 5.4.99.2). Catalysed by methylmalonyl-CoA mutase: LPB03_06655, LPB03_06660.

Further reactions:
- Acetyl-CoA => Malonyl-CoA. ATP + Acetyl-CoA + HCO3- <=> ADP + Orthophosphate + Malonyl-CoA (R00742, EC 6.4.1.2). Catalysed by acetyl-CoA carboxylase, biotin carboxylase subunit: LPB03_11755; acetyl-CoA carboxylase carboxyl transferase subunit alpha: LPB03_03885; acetyl-CoA carboxylase carboxyl transferase subunit beta: LPB03_13610; acetyl-CoA carboxylase biotin carboxyl carrier protein: LPB03_11750.
- Crotonoyl-CoA <=> (S)-3-Hydroxybutanoyl-CoA. (S)-3-Hydroxybutanoyl-CoA <=> Crotonoyl-CoA + H2O (R03026, EC 4.2.1.150). Catalysed by short-chain-enoyl-CoA hydratase: LPB03_12550.
- (S)-3-Hydroxybutanoyl-CoA <=> Acetoacetyl-CoA. (S)-3-Hydroxybutanoyl-CoA + NAD+ <=> Acetoacetyl-CoA + NADH + H+ (R01975, EC 1.1.1.35). Catalysed by 3-hydroxyacyl-CoA dehydrogenase: LPB03_05515.
- Acetoacetyl-CoA <=> Acetyl-CoA. 2 Acetyl-CoA <=> CoA + Acetoacetyl-CoA (R00238, EC 2.3.1.9). Catalysed by acetyl-CoA C-acetyltransferase: LPB03_04645.
- (2S)-Ethylmalonyl-CoA <=> (2R)-Ethylmalonyl-CoA (R09979, EC 5.1.99.1). Catalysed by methylmalonyl-CoA/ethylmalonyl-CoA epimerase: LPB03_09485.
- Hydrogen peroxide => Oxygen. 2 Hydrogen peroxide <=> Oxygen + 2 H2O (R00009, EC 1.11.1.6). Catalysed by catalase: LPB03_03010.
- Glycine => L-Serine. 5,10-Methylenetetrahydrofolate + Glycine + H2O <=> Tetrahydrofolate + L-Serine (R00945, EC 2.1.2.1). Catalysed by glycine hydroxymethyltransferase: glyA (LPB03_02235).
- Acetate => Acetyl-CoA. ATP + Acetate + CoA <=> AMP + Diphosphate + Acetyl-CoA (R00235, EC 6.2.1.1). Catalysed by acetyl-CoA synthetase: LPB03_11840, LPB03_14130.
- 10-Formyltetrahydrofolate => 5,10-Methenyltetrahydrofolate. 5,10-Methenyltetrahydrofolate + H2O <=> 10-Formyltetrahydrofolate + H+ (R01655, EC 3.5.4.9). Catalysed by methylenetetrahydrofolate dehydrogenase (NADP+) / methenyltetrahydrofolate cyclohydrolase: LPB03_00685.
- 5,10-Methenyltetrahydrofolate => 5,10-Methylenetetrahydrofolate. 5,10-Methylenetetrahydrofolate + NADP+ <=> 5,10-Methenyltetrahydrofolate + NADPH (R01220, EC 1.5.1.5). Catalysed by methylenetetrahydrofolate dehydrogenase (NADP+) / methenyltetrahydrofolate cyclohydrolase: LPB03_00685.
- 5,10-Methylenetetrahydrofolate => 5-Methyltetrahydrofolate. 5-Methyltetrahydrofolate + NAD+ <=> 5,10-Methylenetetrahydrofolate + NADH + H+ (R07168, EC 1.5.1.54). Catalysed by methylenetetrahydrofolate reductase (NADH): LPB03_14040.
- Oxaloacetate => Phosphoenolpyruvate. ATP + Oxaloacetate <=> ADP + Phosphoenolpyruvate + CO2 (R00341, EC 4.1.1.49). Catalysed by phosphoenolpyruvate carboxykinase (ATP): LPB03_14890.
- (S)-Malate <=> Pyruvate + CO2. (S)-Malate + NADP+ <=> Pyruvate + CO2 + NADPH + H+ (R00216, EC 1.1.1.40). Catalysed by malate dehydrogenase (oxaloacetate-decarboxylating)(NADP+): LPB03_07840.
- L-Serine => O-Acetyl-L-serine. L-Serine + Acetyl-CoA <=> O-Acetyl-L-serine + CoA (R00586, EC 2.3.1.30). Catalysed by serine O-acetyltransferase: LPB03_14020.
- D-Ribose 5-phosphate <=> 5-Phospho-alpha-D-ribose 1-diphosphate. ATP + D-Ribose 5-phosphate <=> AMP + 5-Phospho-alpha-D-ribose 1-diphosphate (R01049, EC 2.7.6.1). Catalysed by ribose-phosphate pyrophosphokinase: LPB03_12175.
- (Z)-But-2-ene-1,2,3-tricarboxylate <=> (2S,3R)-3-Hydroxybutane-1,2,3-tricarboxylate. (2S,3R)-3-Hydroxybutane-1,2,3-tricarboxylate <=> (Z)-But-2-ene-1,2,3-tricarboxylate + H2O (R04425, EC 4.2.1.99). Catalysed by aconitate hydratase A / 2-methylisocitrate dehydratase: LPB03_02610.
- Pyruvate => Acetyl-CoA. Pyruvate + CoA + NAD+ <=> Acetyl-CoA + CO2 + NADH + H+ (R00209, EC 1.2.1.104). Catalysed by pyruvate dehydrogenase E1 component subunit alpha: LPB03_03860; pyruvate dehydrogenase E1 component subunit beta: LPB03_14985; dihydrolipoyl dehydrogenase: LPB03_09035, LPB03_16275; pyruvate dehydrogenase E2 component (dihydrolipoyllysine-residue acetyltransferase): LPB03_03865.
- Crotonoyl-CoA => Butanoyl-CoA. Butanoyl-CoA + NAD+ <=> Crotonoyl-CoA + NADH + H+ (R01171, EC 1.3.1.44). Catalysed by enoyl-[acyl-carrier protein] reductase / trans-2-enoyl-CoA reductase (NAD+): LPB03_05870.
- (S)-3-Hydroxybutanoyl-CoA <=> Acetoacetyl-CoA. (S)-3-Hydroxybutanoyl-CoA + NADP+ <=> Acetoacetyl-CoA + NADPH + H+ (R01976, EC 1.1.1.157). Catalysed by 3-hydroxybutyryl-CoA dehydrogenase: LPB03_02665.
- D-Glyceraldehyde 3-phosphate => 3-Phospho-D-glycerate. D-Glyceraldehyde 3-phosphate + NADP+ + H2O <=> 3-Phospho-D-glycerate + NADPH + H+ (R01058, EC 1.2.1.9). Catalysed by glyceraldehyde-3-phosphate dehydrogenase (NADP+): LPB03_09330.
- 2-Oxoglutarate => Succinyl-CoA. 2-Oxoglutarate + CoA + NAD+ <=> Succinyl-CoA + CO2 + NADH + H+ (R08549, EC 1.2.1.105). Catalysed by 2-oxoglutarate dehydrogenase E1 component: LPB03_12410; dihydrolipoyl dehydrogenase: LPB03_09035, LPB03_16275; 2-oxoglutarate dehydrogenase E2 component (dihydrolipoamide succinyltransferase): LPB03_04670, LPB03_12405.
- alpha-D-Glucose 6-phosphate <=> beta-D-Fructose 6-phosphate (R02740, EC 5.3.1.9). Catalysed by glucose-6-phosphate isomerase: LPB03_12325.
- L-Serine => Ammonia + Pyruvate. L-Serine <=> Pyruvate + Ammonia (R00220, EC 4.3.1.17, 4.3.1.19). Catalysed by L-serine dehydratase: LPB03_06800; threonine dehydratase: LPB03_09340.
- Links beta-D-Glucose and D-Glucono-1,5-lactone. beta-D-Glucose + NAD+ <=> D-Glucono-1,5-lactone + NADH + H+ (R01520, EC 1.1.1.47). Catalysed by glucose 1-dehydrogenase: LPB03_03455.
- Links beta-D-Glucose and D-Glucono-1,5-lactone. beta-D-Glucose + NADP+ <=> D-Glucono-1,5-lactone + NADPH + H+ (R01521, EC 1.1.1.47). Catalysed by glucose 1-dehydrogenase: LPB03_03455.

Modules complete in this genome:
- Citrate cycle, first carbon oxidation, oxaloacetate => 2-oxoglutarate (M00010)
- Citrate cycle, second carbon oxidation, 2-oxoglutarate => oxaloacetate (M00011)
- Glycolysis, core module involving three-carbon compounds (M00002)
- PRPP biosynthesis, ribose-5P => PRPP (M00005)
- Glycolysis (Embden-Meyerhof pathway), glucose => pyruvate (M00001)
- Pentose phosphate pathway, non-oxidative phase, fructose-6P => ribose-5P (M00007)
- Citrate cycle (TCA cycle, Krebs cycle) (M00009)
- Glycine cleavage system (M00621)
- Phosphate acetyltransferase-acetate kinase pathway, acetyl-CoA => acetate (M00579)
- CAM (Crassulacean acid metabolism), dark (M00168)
- Pyruvate oxidation, pyruvate => acetyl-CoA (M00307)
